One subsystem of blankName (QuantitativeBiology/ai-hackathon-humangem), a genome-scale metabolic model of Homo sapiens: 20 reactions and 56 genes.

1. MAR04426, EC 2.3.1.88
   acetylcarnosine + CoA + H+ <-> acetyl-CoA + carnosine  (cytosol)
   Genes: NAA10 or NAA60 or NAA30 or NAA11 or NAA15 or NAA20
   Evidence: PMID 9916263, 11390029, 1127438

2. MAR05338, EC 2.3.1.199
   acetyl-CoA + S-[2-carboxy-1-(1H-imidazol-4-yl)ethyl]-L-cysteine -> CoA + H+ + N-acetyl-S-[2-carboxy-1-(1H-imidazol-4-yl)ethyl]-L-cysteine  (cytosol)
   Genes: ELOVL5 or ELOVL1 or ELOVL4 or ELOVL3 or ELOVL7 or ELOVL6 or ELOVL2
   Evidence: PMID 8898873, 11669511

3. MAR05339, EC 3.5.1.-
   H2O + N-acetyl-S-[2-carboxy-1-(1H-imidazol-4-yl)ethyl]-L-cysteine <-> acetate + S-[2-carboxy-1-(1H-imidazol-4-yl)ethyl]-L-cysteine  (cytosol)
   Genes: SIRT2 or SIRT6 or ACER3 or SIRT1 or SIRT5 or OARD1 or ACY3 or MACROD1 or NAAA or SIRT3 or NTAQ1 or NTAN1 or MACROD2 or SIRT7
   Evidence: PMID 11669511, 8898873

4. MAR05336, EC 3.5.1.-
   2 H2O + S-[2-carboxy-1-(1H-imidazol-4-yl)ethyl]glutathione <-> glutamate + glycine + S-[2-carboxy-1-(1H-imidazol-4-yl)ethyl]-L-cysteine  (cytosol)
   Genes: SIRT2 or SIRT6 or ACER3 or SIRT1 or SIRT5 or OARD1 or ACY3 or MACROD1 or NAAA or SIRT3 or NTAQ1 or NTAN1 or MACROD2 or SIRT7

5. 5-Formiminotetrahydrofolate:L-glutamate N-formiminotransferase, EC 2.1.2.5
   5-formiminotetrahydrofolate + glutamate <-> H+ + N-formimino-L-glutamate + THF  (cytosol)
   Genes: FTCD
   Evidence: PMID 10773664, 13672973, 14697341, 15272307, 7050870, 9677387

6. MAR05340, EC 3.5.1.-
   H2O + S-[2-carboxy-1-(1H-imidazol-4-yl)ethyl]-L-cysteine -> NH4+ + S-[2-carboxy-1-(1H-imidazol-4-yl)ethyl]-3-thiolactate  (cytosol)
   Genes: SIRT2 or SIRT6 or ACER3 or SIRT1 or SIRT5 or OARD1 or ACY3 or MACROD1 or NAAA or SIRT3 or NTAQ1 or NTAN1 or MACROD2 or SIRT7
   Evidence: PMID 11669511

7. Imidazole acetaldehyde:NAD+ oxidoreductase, EC 1.2.1.4, 1.2.1.5
   H2O + imidazole-4-acetaldehyde + NAD+ -> 2 H+ + imidazole-4-acetate + NADH  (mitochondria)
   Genes: ALDH2 or ALDH1B1 or ALDH7A1

8. Formation of homocarnosine, EC 6.3.2.11
   4-aminobutyrate + ATP + histidine -> AMP + H+ + homocarnosine + PPi  (cytosol)
   Genes: CARNS1
   Evidence: PMID 448355, 487087

9. Hydrolysis of homocarnosine, EC 3.4.13.18, 3.4.13.20
   H2O + homocarnosine -> 4-aminobutyrate + histidine  (cytosol)
   Genes: CNDP2 or CNDP1
   Evidence: PMID 2334521, 4026801

10. L-histidine carboxy-lyase (histamine-forming), EC 4.1.1.22, 4.1.1.28
   H+ + histidine -> CO2 + histamine  (cytosol)
   Genes: DDC or HDC
   Evidence: PMID 11513473, 6778871

11. S-Adenosyl-L-methionine:histamine N-tele-methyltransferase, EC 2.1.1.8
   histamine + SAM -> H+ + N-methylhistamine + SAH  (cytosol)
   Genes: HNMT

12. N-methylhistamine:oxygen oxidoreductase (deaminating), EC 1.4.3.4
   H2O + N-methylhistamine + O2 -> H+ + H2O2 + methylimidazole-acetaldehyde + NH3  (cytosol)
   Genes: AOC1 or MAOB or AOC3 or AOC2 or MAOA

13. 3-Methylimidazole acetaldehyde:NAD+ oxidoreductase, EC 1.2.1.5
   H2O + methylimidazole-acetaldehyde + NAD+ -> 2 H+ + methylimidazoleacetic acid + NADH  (cytosol)
   Genes: ALDH3B1 or ALDH3A1 or ALDH3B2 or ALDH1A3

14. 1H-Imidazole-4-ethanamine:oxygen oxidoreductase (deaminating) (copper-containing), EC 1.4.3.6, 1.4.3.21, 1.4.3.22
   H2O + histamine + O2 -> H+ + H2O2 + imidazole-4-acetaldehyde + NH3  (cytosol)
   Genes: AOC1 or AOC3 or AOC2

15. Imidazole acetaldehyde:NAD+ oxidoreductase, EC 1.2.1.3
   H2O + imidazole-4-acetaldehyde + NAD+ -> 2 H+ + imidazole-4-acetate + NADH  (cytosol)
   Genes: ALDH3A2 or ALDH2 or ALDH1B1 or ALDH9A1 or ALDH7A1

16. L-histidine ammonia-lyase (urocanate-forming), EC 4.3.1.3
   histidine -> H+ + NH3 + urocanate  (cytosol)
   Genes: HAL
   Evidence: PMID 9432011

17. 4,5-Dihydro-4-oxo-5-imidazolepropanoate hydro-lyase, EC 4.2.1.49
   H2O + urocanate -> 4-imidazolone-5-propanoate  (cytosol)
   Genes: UROC1
   Evidence: PMID 14702039

18. 4-imidazolone-5-propanoate amidohydrolase, EC 3.5.2.7
   4-imidazolone-5-propanoate + H2O -> H+ + N-formimino-L-glutamate  (cytosol)
   Genes: AMDHD1
   Evidence: PMID 13739526, 13914653

19. MAR05337, EC 2.5.1.-
   GSH + urocanate <-> S-[2-carboxy-1-(1H-imidazol-4-yl)ethyl]glutathione  (cytosol)
   Genes: COX10 or ARID4B or DHDDS or UBIAD1 or TYW2
   Evidence: PMID 11669511

20. Formation of Methyl-Histidine, EC 2.1.1.-
   histidine + SAM <-> H+ + SAH + 3-Methylhistidine  (cytosol)
   Evidence: PMID 21962087

Subsystem: Histidine metabolism